Carotenoid biosynthesis in an organism or community that the file does not name
Subsystem of Brucella_SEED_model (jotech/gapseq), a genome-scale metabolic model of an organism or community that the file does not name. It holds 5 reactions and 2 genes.
The model file names no subsystems; reactions are grouped by the subsystem or pathway that their identifiers have in BiGG, VMH, KEGG or MetaCyc, so a group may be only a fragment of its pathway.

- 2 Geranylgeranyl diphosphate => PPi + H+ + Prephytoene diphosphate in the cytosol_0. Geranylgeranyl diphosphate geranylgeranyl diphosphate geranylgeranyltransferase (EC 2.5.1.32, 2.5.1.99), encoded by fig|6666666.289771.peg.1166.
- Prephytoene diphosphate => PPi + H+ + 15-cis-Phytoene in the cytosol_0. prephytoene diphosphate geranylgeranyl diphosphate geranylgeranyltransferase (EC 2.5.1.32), encoded by fig|6666666.289771.peg.1166.
- Prephytoene diphosphate => PPi + H+ + Phytoene in the cytosol_0. prephytoene diphosphate geranylgeranyl diphosphate geranylgeranyltransferase (EC 2.5.1.32), encoded by fig|6666666.289771.peg.1166.
- Violaxanthin <=> Neoxanthin in the cytosol_0. violaxanthin-neoxanthin isomerase (epoxide-opening) (EC 5.3.99.9), encoded by fig|6666666.289771.peg.2209.
- 9'-cis-Neoxanthin <=> 9-cis-Violaxanthin in the cytosol_0. violaxanthin neoxanthin isomerase epoxide opening (EC 5.3.99.9), encoded by fig|6666666.289771.peg.2209.